Degradation of aromatic compounds - Acidipropionibacterium virtanenii
KEGG pathway acij01220
Organism: Acidipropionibacterium virtanenii (Prokaryotes > Bacteria > Actinomycetota > Acidipropionibacterium)
Derived from the reference map by orthology, which does not show that the pathway is active here.
Class: Pathway map

Microorganisms are known to be capable of degrading diverse chemical substances including man-made chemicals in the environment that are mostly aromatic compounds. This diagram illustrates combination patterns of reaction modules for biodegradation of aromatic compounds, consisting of three main types of ring dihydroxylation modules, followed by meta- or ortho-cleavage modules, together with an optional preprocessing module for converting methyl group to carboxyl group on the aromatic ring.

## Reactions
- trans-Cinnamate => cis-3-(3-Carboxyethenyl)-3,5-cyclohexadiene-1,2-diol. trans-Cinnamate + Oxygen + NADH + H+ <=> cis-3-(3-Carboxyethenyl)-3,5-cyclohexadiene-1,2-diol + NAD+ (R06783, EC 1.14.12.19). Catalysed by 3-phenylpropionate/trans-cinnamate dioxygenase ferredoxin reductase component: andAa (JS278_00284), camA (JS278_00518); 3-phenylpropionate/trans-cinnamate dioxygenase ferredoxin component: hcaC (JS278_01237).
- 3-Carboxy-cis,cis-muconate => 2-Carboxy-2,5-dihydro-5-oxofuran-2-acetate. 2-Carboxy-2,5-dihydro-5-oxofuran-2-acetate <=> 3-Carboxy-cis,cis-muconate (R03307, EC 5.5.1.2). Catalysed by 3-carboxy-cis,cis-muconate cycloisomerase: pcaB (JS278_02920).
- Phenylpropanoate => cis-3-(Carboxy-ethyl)-3,5-cyclo-hexadiene-1,2-diol. Phenylpropanoate + Oxygen + NADH + H+ <=> cis-3-(Carboxy-ethyl)-3,5-cyclo-hexadiene-1,2-diol + NAD+ (R06782, EC 1.14.12.19). Catalysed by 3-phenylpropionate/trans-cinnamate dioxygenase ferredoxin reductase component: andAa, camA; 3-phenylpropionate/trans-cinnamate dioxygenase ferredoxin component: hcaC.
